One subsystem of 17453 (SBRG/Pseudomonas_putida_GEMs), a genome-scale metabolic model of an organism or community that the file does not name: 5 reactions and 5 genes.
The model file names no subsystems; reactions are grouped by the subsystem or pathway that their identifiers have in BiGG, VMH, KEGG or MetaCyc, so a group may be only a fragment of its pathway.

- ATP + H+ + Selenate → Adenylylselenate + Diphosphate in the cytosol. selenate adenylyltransferase (EC 2.7.7.4), encoded by PP_1303 and PP_1304. MetaNetX MNXR104310.
- Adenylylselenate + ATP → 3'-Phosphoadenylylselenate + ADP + H+ in the cytosol. adenylyl selenate kinase (EC 2.7.1.25), encoded by PP_1303 and PP_1304. MetaNetX MNXR95491.
- ATP + H2O + Selenomethionine → Phosphate + Diphosphate + Se-Adenosylselenomethionine in the cytosol. selenomethionine adenosyltransferase (EC 2.5.1.6), encoded by PP_4967.
- ATP + H2O + Selenide → AMP + Phosphate + Selenophosphate in the cytosol. Selenophosphate synthase (EC 2.7.9.3), encoded by selD [PP_0823].
- ATP + H2O + Selenide → AMP + 2 H+ + Phosphate + Selenophosphate in the mitochondrion. Selenide, water dikinase (EC 2.7.9.3), encoded by 12633_00881. Rhea http://identifiers.org/rhea/18737, http://identifiers.org/rhea/18738.

Subsystem: Selenoamino acid metabolism